A KEGG organism pathway
Organism: Mycolicibacterium mageritense (Prokaryotes > Bacteria > Actinomycetota > Mycolicibacterium)
The steps and any description are KEGG's general ones. This genome's genes are matched to them by orthology.

Reaction sequence 1:
1. D-Fructose 6-phosphate => D-Glucosamine 6-phosphate. L-Glutamine + D-Fructose 6-phosphate <=> L-Glutamate + D-Glucosamine 6-phosphate (R00768, EC 2.6.1.16). Catalysed by glutamine---fructose-6-phosphate transaminase (isomerizing): glmS (MMAGJ_44400), MMAGJ_45840.
2. D-Glucosamine 6-phosphate => alpha-D-Glucosamine 1-phosphate. alpha-D-Glucosamine 1-phosphate <=> D-Glucosamine 6-phosphate (R02060, EC 5.4.2.10). Catalysed by phosphoglucosamine mutase: glmM (MMAGJ_44330).
3. alpha-D-Glucosamine 1-phosphate => N-Acetyl-alpha-D-glucosamine 1-phosphate. Acetyl-CoA + alpha-D-Glucosamine 1-phosphate <=> CoA + N-Acetyl-alpha-D-glucosamine 1-phosphate (R05332, EC 2.3.1.157). Catalysed by bifunctional UDP-N-acetylglucosamine pyrophosphorylase / glucosamine-1-phosphate N-acetyltransferase: glmU (MMAGJ_07310).
4. N-Acetyl-alpha-D-glucosamine 1-phosphate => UDP-N-acetyl-alpha-D-glucosamine. UTP + N-Acetyl-alpha-D-glucosamine 1-phosphate <=> Diphosphate + UDP-N-acetyl-alpha-D-glucosamine (R00416, EC 2.7.7.23). Catalysed by bifunctional UDP-N-acetylglucosamine pyrophosphorylase / glucosamine-1-phosphate N-acetyltransferase: glmU.
5. UDP-N-acetyl-alpha-D-glucosamine => UDP-N-acetyl-3-(1-carboxyvinyl)-D-glucosamine. Phosphoenolpyruvate + UDP-N-acetyl-alpha-D-glucosamine <=> UDP-N-acetyl-3-(1-carboxyvinyl)-D-glucosamine + Orthophosphate (R00660, EC 2.5.1.7). Catalysed by UDP-N-acetylglucosamine 1-carboxyvinyltransferase: murA (MMAGJ_01960).
6. UDP-N-acetyl-3-(1-carboxyvinyl)-D-glucosamine => UDP-N-acetylmuramate. UDP-N-acetylmuramate + NAD+ <=> UDP-N-acetyl-3-(1-carboxyvinyl)-D-glucosamine + NADH + H+ (R03191, EC 1.3.1.98). Catalysed by UDP-N-acetylmuramate dehydrogenase: murB (MMAGJ_38110). Alternatively: UDP-N-acetylmuramate + NADP+ <=> UDP-N-acetyl-3-(1-carboxyvinyl)-D-glucosamine + NADPH + H+ (R03192, EC 1.3.1.98). Catalysed by UDP-N-acetylmuramate dehydrogenase: murB.

Reaction sequence 2:
1. alpha-D-Glucose => alpha-D-Glucose 6-phosphate. ATP + alpha-D-Glucose <=> ADP + alpha-D-Glucose 6-phosphate (R01786, EC 2.7.1.2). Catalysed by glucokinase: MMAGJ_06430, MMAGJ_42140, glk (MMAGJ_77120). Alternatively: Polyphosphate + alpha-D-Glucose <=> Polyphosphate + alpha-D-Glucose 6-phosphate (R02189, EC 2.7.1.63). Catalysed by polyphosphate glucokinase: MMAGJ_58040.
2. alpha-D-Glucose 6-phosphate => D-Glucose 1-phosphate. D-Glucose 1-phosphate <=> alpha-D-Glucose 6-phosphate (R00959, EC 5.4.2.2). Catalysed by phosphoglucomutase: pgm (MMAGJ_50740).
3. D-Glucose 1-phosphate => UDP-glucose. UTP + D-Glucose 1-phosphate <=> Diphosphate + UDP-glucose (R00289, EC 2.7.7.9). Catalysed by UTP--glucose-1-phosphate uridylyltransferase: galU (MMAGJ_07790).

Reaction sequence 3:
1. D-Glucose 1-phosphate => dTDP-glucose. dTTP + D-Glucose 1-phosphate <=> Diphosphate + dTDP-glucose (R02328, EC 2.7.7.24). Catalysed by glucose-1-phosphate thymidylyltransferase: rmlA (MMAGJ_23500), MMAGJ_38460.
2. dTDP-glucose => dTDP-4-oxo-6-deoxy-D-glucose. dTDP-glucose <=> dTDP-4-oxo-6-deoxy-D-glucose + H2O (R06513, EC 4.2.1.46). Catalysed by dTDP-glucose 4,6-dehydratase: rmlB_1 (MMAGJ_38480), rmlB_2 (MMAGJ_43870), rfbB (MMAGJ_46940).
3. dTDP-4-oxo-6-deoxy-D-glucose <=> dTDP-4-dehydro-beta-L-rhamnose (R06514, EC 5.1.3.13). Catalysed by dTDP-4-dehydrorhamnose 3,5-epimerase: rfbC (MMAGJ_38310), rmlC_1 (MMAGJ_38470), rmlC_2 (MMAGJ_43860).
4. dTDP-4-dehydro-beta-L-rhamnose => dTDP-L-rhamnose. dTDP-L-rhamnose + NADP+ <=> dTDP-4-dehydro-beta-L-rhamnose + NADPH + H+ (R02777, EC 1.1.1.133). Catalysed by dTDP-4-dehydrorhamnose reductase: rmlD (MMAGJ_47540).

Reaction sequence 4:
1. alpha-D-Galactose => alpha-D-Galactose 1-phosphate. ATP + alpha-D-Galactose <=> ADP + alpha-D-Galactose 1-phosphate (R01092, EC 2.7.1.6). Catalysed by galactokinase: galK (MMAGJ_67210).
2. alpha-D-Galactose 1-phosphate => UDP-alpha-D-galactose. UDP-glucose + alpha-D-Galactose 1-phosphate <=> D-Glucose 1-phosphate + UDP-alpha-D-galactose (R00955, EC 2.7.7.12). Catalysed by UDPglucose--hexose-1-phosphate uridylyltransferase: galT (MMAGJ_67200).

Reaction sequence 5:
1. UDP-glucose <=> UDP-alpha-D-galactose (R00291, EC 5.1.3.2). Catalysed by UDP-glucose 4-epimerase: MMAGJ_32520.
2. UDP-alpha-D-galactose <=> UDP-alpha-D-galactofuranose (R00505, EC 5.4.99.9). Catalysed by UDP-galactopyranose mutase: glf (MMAGJ_28270).

Further reactions:
  Sedoheptulose 7-phosphate <=> D-glycero-beta-D-manno-Heptose 7-phosphate (R05645, EC 5.3.1.28). Catalysed by D-sedoheptulose 7-phosphate isomerase: gmhA_1 (MMAGJ_36440), gmhA_2 (MMAGJ_46980).
  D-Glucose 1-phosphate => CDP-glucose. CTP + D-Glucose 1-phosphate <=> Diphosphate + CDP-glucose (R00956, EC 2.7.7.33). Catalysed by glucose-1-phosphate cytidylyltransferase: MMAGJ_38280.
  D-Fructose 6-phosphate <=> D-Mannose 6-phosphate. D-Mannose 6-phosphate <=> D-Fructose 6-phosphate (R00772, EC 5.3.1.8). Catalysed by mannose-6-phosphate isomerase: manA (MMAGJ_47650).
  Sedoheptulose 7-phosphate <=> D-glycero-alpha-D-manno-Heptose 7-phosphate (R09769, EC 5.3.1.28). Catalysed by D-sedoheptulose 7-phosphate isomerase: gmhA_1, gmhA_2.
  UDP-glucose => UDP-glucuronate. UDP-glucose + H2O + 2 NAD+ <=> UDP-glucuronate + 2 NADH + 2 H+ (R00286, EC 1.1.1.22). Catalysed by UDPglucose 6-dehydrogenase: MMAGJ_14220, ugd (MMAGJ_47020).
  dTDP-3-amino-2,3,6-trideoxy-4-keto-D-glucose => dTDP-3-amino-2,3,6-trideoxy-C-methyl-D-erythro-hexopyranos-4-ulose. dTDP-3-amino-2,3,6-trideoxy-4-keto-D-glucose + S-Adenosyl-L-methionine <=> dTDP-3-amino-2,3,6-trideoxy-C-methyl-D-erythro-hexopyranos-4-ulose + S-Adenosyl-L-homocysteine (R06627). Catalysed by methylation protein EvaC: MMAGJ_23400.
  D-Glucose 1-phosphate => ADP-glucose. ATP + D-Glucose 1-phosphate <=> Diphosphate + ADP-glucose (R00948, EC 2.7.7.27). Catalysed by glucose-1-phosphate adenylyltransferase: glgC (MMAGJ_03850).
  dTDP-6-deoxy-beta-L-talose <=> dTDP-L-rhamnose (R10279, EC 5.1.3.25). Catalysed by dTDP-L-rhamnose 4-epimerase: MMAGJ_23430, MMAGJ_39370.
  alpha-D-Glucose 6-phosphate <=> D-Fructose 6-phosphate (R13199, EC 5.3.1.9). Catalysed by glucose-6-phosphate isomerase: pgi (MMAGJ_09090).
  UDP-L-arabinose <=> UDP-L-arabinofuranose (R09009, EC 5.4.99.9). Catalysed by UDP-galactopyranose mutase: glf.
  D-Fructose => D-Fructose 6-phosphate. ATP + D-Fructose <=> ADP + D-Fructose 6-phosphate (R00760, EC 2.7.1.4). Catalysed by fructokinase: MMAGJ_09590, MMAGJ_74230.

The pathway described above: Biosynthesis of nucleotide sugars - Mycolicibacterium mageritense
KEGG pathway mmat01250
Class: Pathway map

Modules complete in this genome:
  UDP-Glc biosynthesis, Glc => UDP-Glc (M00549)
  UDP-Gal biosynthesis, Gal => UDP-Gal (M00554)
  dTDP-L-Rha biosynthesis, Glc-1P => dTDP-L-Rha (M00793)
  UDP-GlcNAc biosynthesis, prokaryotes, Fru-6P => UDP-GlcNAc (M00909)
  UDP-MurNAc biosynthesis, Fru-6P => UDP-MurNAc (M00995)
  UDP-Galf biosynthesis, UDP-Glc => UDP-Galf (M01004)
  GDP-Man biosynthesis, Fru-6P => GDP-Man (M01000)
